Porphyrin metabolism in an organism or community that the file does not name
Subsystem of Model Exported from COBRA Toolbox (emilpaulitz/PCM), a genome-scale metabolic model of an organism or community that the file does not name. It holds 7 reactions and 5 genes.

1. protoheme,NADPH---hemoprotein reductase:oxygen oxidoreductase (alpha-methene-oxidizing, hydroxylating), EC 1.14.14.18
   3 O2, oxygen + Heme + 5 H+, proton + 3 [Reduced NADPH---hemoprotein reductase] + 28.605 prot_Q9LQC0 -> 3 H2O, water + CO + Biliverdin + 3 [Oxidized NADPH---hemoprotein reductase] + Fe2+  (chloroplast)
   Genes: At1g58300
   KEGG R00311; MetaNetX MNXR106466
   Note: Imported from aragem model, gpr from Uniprot

2. (3Z)-phytochromobilin:ferredoxin oxidoreductase, EC 1.3.7.4
   4 H+, proton + 2 Reduced ferredoxin + Biliverdin + 0.639659 prot_Q9SR43 -> 2 Oxidized ferredoxin + (3Z)-Phytochromobilin  (chloroplast)
   Genes: At3g09150
   KEGG R03678; MetaNetX MNXR148295
   Note: Evidence and GPR from Uniprot or BRENDA

3. protoheme,NADPH---hemoprotein reductase:oxygen oxidoreductase (alpha-methene-oxidizing, hydroxylating), EC 1.14.14.18
   3 O2, oxygen + Heme + 5 H+, proton + 3 [Reduced NADPH---hemoprotein reductase] + 28.1545 prot_Q9C9L4 -> 3 H2O, water + CO + Biliverdin + 3 [Oxidized NADPH---hemoprotein reductase] + Fe2+  (chloroplast)
   Genes: At1g69720
   KEGG R00311; MetaNetX MNXR106466
   Note: Imported from aragem model, gpr from Uniprot

4. protoheme,NADPH---hemoprotein reductase:oxygen oxidoreductase (alpha-methene-oxidizing, hydroxylating), EC 1.14.14.18
   3 O2, oxygen + Heme + 5 H+, proton + 3 [Reduced NADPH---hemoprotein reductase] + 28.3776 prot_O48782 -> 3 H2O, water + CO + Biliverdin + 3 [Oxidized NADPH---hemoprotein reductase] + Fe2+  (chloroplast)
   Genes: At2g26670
   KEGG R00311; MetaNetX MNXR106466
   Note: Imported from aragem model, gpr from Uniprot

5. coproporphyrinogen-III:S-adenosyl-L-methionine oxidoreductase(decarboxylating), EC 1.3.98.3
   Coproporphyrinogen_III + 2 S-Adenosylmethionine + 0.447034 prot_standard -> 2 L-Methionine + Protoporphyrinogen_IX + 2 5'-Deoxyadenosine + 2 CO2, carbon dioxide  (chloroplast)
   Rhea 15425, 15426; KEGG R06895; MetaNetX MNXR190830
   Note: Evidence and GPR from Uniprot or BRENDA

6. pheophorbide-a,ferredoxin:oxygen oxidoreductase (biladiene-forming), EC 1.14.15.17
   O2, oxygen + 2 H+, proton + 2 Reduced ferredoxin + Pheophorbide a + 1.58349 prot_Q9FYC2 -> 2 Oxidized ferredoxin + Red chlorophyll catabolite  (chloroplast)
   Genes: At3g44880
   KEGG R08921; MetaNetX MNXR150447
   Note: Imported from aragem model, gpr from Uniprot

7. protoheme,reduced ferredoxin:oxygen oxidoreductase (alpha-methene-oxidizing, hydroxylating), EC 1.14.15.20
   3 O2, oxygen + Heme + 8 H+, proton + 6 Reduced ferredoxin + 0.447034 prot_standard -> 3 H2O, water + 6 Oxidized ferredoxin + CO + Biliverdin + Fe2+  (chloroplast)
   KEGG R11579; MetaNetX MNXR114871
   Note: Imported from aragem model, gpr from Uniprot